AGORA2 Acinetobacter baumannii AB TG2022: Nitrogen metabolism
Organism: Acinetobacter baumannii AB TG2022
3 reactions and 2 genes.

1. nitrate reductase NADH (NTRARx), EC 1.7.1.1
   H+ + NADH + Nitrate -> H2O + NAD+ + Nitrite  (cytosol)
   Genes: 1221275.3.2356_34.peg

2. nitrate reductase NADPH (NTRARy), EC 1.7.1.3
   H+ + NADPH + Nitrate -> H2O + NADP+ + Nitrite  (cytosol)
   Genes: 1221275.3.2356_34.peg
   MetaNetX MNXR6576

3. Ureidoglycolate hydrolase (UGLYCH), EC 3.5.3.19
   H2O + 2 H+ + (-)-Ureidoglycolate -> CO2 + glyoxylate + 2 Ammonium  (cytosol)
   Genes: B772_RS0100450
   MetaNetX MNXR84388

Genes: 1221275.3.2356_34.peg, B772_RS0100450